One subsystem of Alcanivorax-pacificus (paromita98/RECONSTRUCTION-OF-GENOME-SCALE-METABOLIC-MODEL), a genome-scale metabolic model of Isoalcanivorax pacificus: 34 reactions and 2 genes.

reaction | equation | compartment | EC | gene rule | PMID
Acyl-CoA:2-acyl-sn-glycerol-3-phosphate O-acyltransferase | Acyl-CoA + 2-Acyl-sn-glycerol 3-phosphate => H+ + CoA + 1,2-diacyl-sn-glycerol 3-phosphate | cytosol | 2.3.1.51 | NZ_CP004387_1_8417_7716 | -
Acyl-CoA:sn-glycerol-3-phosphate 2-O-acyltransferase | Glycerol-3-phosphate + Acyl-CoA => CoA + 2-Acyl-sn-glycerol 3-phosphate | cytosol | 2.3.1.15 | NZ_CP004387_1_2777676_2780045 | -
1-tetradecanoyl-sn-glycerol 3-phosphate O-acyltransferase (n-C12:0) | H+ + Dodecanoyl-ACP + 1-dodecanoyl-sn-glycerol 3-phosphate => ACP + 1,2-didodecanoyl-sn-glycerol 3-phosphate | cytosol | 2.3.1.51 | NZ_CP004387_1_8417_7716 | -
1-tetradecanoyl-sn-glycerol 3-phosphate O-acyltransferase (n-C14:0) | H+ + Myristoyl-ACP + 1-tetradecanoyl-sn-glycerol 3-phosphate <=> ACP + 1,2-ditetradecanoyl-sn-glycerol 3-phosphate | cytosol | 2.3.1.51 | NZ_CP004387_1_8417_7716 | -
glycerol-3-phosphate acyltransferase (C14:0) | Glycerol-3-phosphate + Myristoyl-ACP <=> ACP + 1-tetradecanoyl-sn-glycerol 3-phosphate | cytosol | 2.3.1.15 | NZ_CP004387_1_2777676_2780045 | -
myristoyl-1-acylglycerol-3-phosphate O-acyltransferase | H+ + Myristoyl-CoA + 1-tetradecanoyl-sn-glycerol 3-phosphate => CoA + 1,2-ditetradecanoyl-sn-glycerol 3-phosphate | cytosol | 2.3.1.51 | NZ_CP004387_1_8417_7716 | -
1-tetradec-7-enoyl-sn-glycerol 3-phosphate O-acyltransferase (n-C14:1) | Tetradecenoyl-ACP + 1-tetradec-7-enoyl-sn-glycerol 3-phosphate => ACP + 1,2-ditetradec-7-enoyl-sn-glycerol 3-phosphate | cytosol | 2.3.1.51 | NZ_CP004387_1_8417_7716 | -
1-hexadecanoyl-sn-glycerol 3-phosphate O-acyltransferase (n-C16:0) | Palmitoyl-ACP + 1-hexadecanoyl-sn-glycerol 3-phosphate => ACP + 1,2-dihexadecanoyl-sn-glycerol 3-phosphate | cytosol | 2.3.1.51 | NZ_CP004387_1_8417_7716 | -
1-hexadec-7-enoyl-sn-glycerol 3-phosphate O-acyltransferase (n-C16:1) | Hexadecenoyl-ACP + 1-hexadec-9-enoyl-sn-glycerol 3-phosphate => ACP + 1,2-dihexadec-9-enoyl-sn-glycerol 3-phosphate | cytosol | 2.3.1.51 | NZ_CP004387_1_8417_7716 | -
1-octadecanoyl-sn-glycerol 3-phosphate O-acyltransferase (n-C18:0) | H+ + Octadecanoyl-ACP + 1-octadecanoyl-sn-glycerol 3-phosphate => ACP + 1,2-dioctadecanoyl-sn-glycerol 3-phosphate | cytosol | 2.3.1.51 | NZ_CP004387_1_8417_7716 | -
1-octadec-7-enoyl-sn-glycerol 3-phosphate O-acyltransferase (n-C18:1) | Octadecenoyl-ACP + 1-octadec-11-enoyl-sn-glycerol 3-phosphate => ACP + 1,2-dioctadec-11-enoyl-sn-glycerol 3-phosphate | cytosol | 2.3.1.51 | NZ_CP004387_1_8417_7716 | -
glycerol-3-phosphate acyltransferase (C12:0) | Glycerol-3-phosphate + Dodecanoyl-ACP => ACP + 1-dodecanoyl-sn-glycerol 3-phosphate | cytosol | 2.3.1.15 | NZ_CP004387_1_2777676_2780045 | -
glycerol-3-phosphate acyltransferase (C14:1) | H+ + Glycerol-3-phosphate + Tetradecenoyl-ACP => ACP + 1-tetradec-7-enoyl-sn-glycerol 3-phosphate | cytosol | 2.3.1.15 | NZ_CP004387_1_2777676_2780045 | -
glycerol-3-phosphate acyltransferase (C16:0) | H+ + Glycerol-3-phosphate + Palmitoyl-ACP => ACP + 1-hexadecanoyl-sn-glycerol 3-phosphate | cytosol | 2.3.1.15 | NZ_CP004387_1_2777676_2780045 | -
glycerol-3-phosphate: acyl-coa acyltransferase (16:0) | CoA + 1-hexadecanoyl-sn-glycerol 3-phosphate => H+ + Glycerol-3-phosphate + Palmitoyl-CoA | cytosol | 2.3.1.15 | NZ_CP004387_1_2777676_2780045 | -
glycerol-3-phosphate acyltransferase (C16:1) | H+ + Glycerol-3-phosphate + Hexadecenoyl-ACP => ACP + 1-hexadec-9-enoyl-sn-glycerol 3-phosphate | cytosol | 2.3.1.15 | NZ_CP004387_1_2777676_2780045 | -
glycerol-3-phosphate acyltransferase (C18:0) | Glycerol-3-phosphate + Octadecanoyl-ACP => ACP + 1-octadecanoyl-sn-glycerol 3-phosphate | cytosol | 2.3.1.15 | NZ_CP004387_1_2777676_2780045 | -
stearoyl-1-acylglycerol-3-phosphate O-acyltransferase | H+ + strcoa + 1-octadecanoyl-sn-glycerol 3-phosphate => CoA + 1,2-dioctadecanoyl-sn-glycerol 3-phosphate | cytosol | 2.3.1.51 | NZ_CP004387_1_8417_7716 | -
glycerol-3-phosphate acyltransferase (C18:1) | H+ + Glycerol-3-phosphate + Octadecenoyl-ACP => ACP + 1-octadec-11-enoyl-sn-glycerol 3-phosphate | cytosol | 2.3.1.15 | NZ_CP004387_1_2777676_2780045 | -
myristoyl-glycerol-3-phosphate O-acyltransferase | Glycerol-3-phosphate + Myristoyl-CoA => CoA + 1-tetradecanoyl-sn-glycerol 3-phosphate | cytosol | 2.3.1.15 | NZ_CP004387_1_2777676_2780045 | -
acyl-CoA:sn-glycerol-3-phosphate 1-O-acyltransferase | Glycerol-3-phosphate + strcoa => CoA + 1-octadecanoyl-sn-glycerol 3-phosphate | cytosol | 2.3.1.15 | NZ_CP004387_1_2777676_2780045 | -
isoheptadecanoyl-glycerol-3-phosphate O-acyltransferase | Glycerol-3-phosphate + fa11coa => CoA + 1-isoheptadecanoyl-sn-glycerol 3-phosphate | cytosol | 2.3.1.15 | NZ_CP004387_1_2777676_2780045 | -
isoheptadecanoyl-1-acylglycerol-3-phosphate O-acyltransferase | fa11coa + 1-isoheptadecanoyl-sn-glycerol 3-phosphate => H+ + CoA + 1,2-diisoheptadecanoyl-sn-glycerol 3-phosphate | cytosol | 2.3.1.51 | NZ_CP004387_1_8417_7716 | -
anteisoheptadecanoyl-glycerol-3-phosphate O-acyltransferase | Glycerol-3-phosphate + fa12coa => CoA + 1-anteisoheptadecanoyl-sn-glycerol 3-phosphate | cytosol | 2.3.1.15 | NZ_CP004387_1_2777676_2780045 | -
anteisoheptadecanoyl-1-acylglycerol-3-phosphate O-acyltransferase | fa12coa + 1-anteisoheptadecanoyl-sn-glycerol 3-phosphate => H+ + CoA + 1,2-dianteisoheptadecanoyl-sn-glycerol 3-phosphate | cytosol | 2.3.1.51 | NZ_CP004387_1_8417_7716 | -
isotetradecanoyl-glycerol-3-phosphate O-acyltransferase | Glycerol-3-phosphate + fa1coa => CoA + 1-isotetradecanoyl-sn-glycerol 3-phosphate | cytosol | 2.3.1.15 | NZ_CP004387_1_2777676_2780045 | -
isotetradecanoyl-1-acylglycerol-3-phosphate O-acyltransferase | fa1coa + 1-isotetradecanoyl-sn-glycerol 3-phosphate => H+ + CoA + 1,2-diisotetradecanoyl-sn-glycerol 3-phosphate | cytosol | 2.3.1.51 | NZ_CP004387_1_8417_7716 | -
isopentadecanoyl-glycerol-3-phosphate O-acyltransferase | Glycerol-3-phosphate + fa3coa => CoA + 1-isopentadecanoyl-sn-glycerol 3-phosphate | cytosol | 2.3.1.15 | NZ_CP004387_1_2777676_2780045 | -
isopentadecanoyl-1-acylglycerol-3-phosphate O-acyltransferase | fa3coa + 1-isopentadecanoyl-sn-glycerol 3-phosphate => H+ + CoA + 1,2-diisopentadecanoyl-sn-glycerol 3-phosphate | cytosol | 2.3.1.51 | NZ_CP004387_1_8417_7716 | -
anteisopentadecanoyl-glycerol-3-phosphate O-acyltransferase | Glycerol-3-phosphate + fa4coa => CoA + 1-anteisopentadecanoyl-sn-glycerol 3-phosphate | cytosol | 2.3.1.15 | NZ_CP004387_1_2777676_2780045 | -
anteisopentadecanoyl-1-acylglycerol-3-phosphate O-acyltransferase | fa4coa + 1-anteisopentadecanoyl-sn-glycerol 3-phosphate => H+ + CoA + 1,2-dianteisopentadecanoyl-sn-glycerol 3-phosphate | cytosol | 2.3.1.51 | NZ_CP004387_1_8417_7716 | -
isohexadecanoyl-glycerol-3-phosphate O-acyltransferase | Glycerol-3-phosphate + fa6coa => CoA + 1-isohexadecanoyl-sn-glycerol 3-phosphate | cytosol | 2.3.1.15 | NZ_CP004387_1_2777676_2780045 | -
isohexadecanoyl-1-acylglycerol-3-phosphate O-acyltransferase | fa6coa + 1-isohexadecanoyl-sn-glycerol 3-phosphate => H+ + CoA + 1,2-diisohexadecanoyl-sn-glycerol 3-phosphate | cytosol | 2.3.1.51 | NZ_CP004387_1_8417_7716 | -
palmitoyl-1-acylglycerol-3-phosphate O-acyltransferase | Palmitoyl-CoA + 1-hexadecanoyl-sn-glycerol 3-phosphate => CoA + 1,2-dihexadecanoyl-sn-glycerol 3-phosphate | cytosol | 2.3.1.51 | NZ_CP004387_1_8417_7716 | -

Genes: NZ_CP004387_1_8417_7716, NZ_CP004387_1_2777676_2780045

Subsystem: oleate biosynthesis III (cyanobacteria)